Beta-alanine metabolism in Homo sapiens
Subsystem of ecModel (SysBioChalmers/EnzymeConstrained_humanModels), a genome-scale metabolic model of Homo sapiens. It holds 22 reactions and 13 genes.

1. (No1) (HMR_4078No1)
   H2O [cytosol] + O2 [cytosol] + spermine [cytosol] + 3.6792e-05 prot_Q9NWM0 [extracellular] → 3-amino-propanal [cytosol] + H2O2 [cytosol] + spermidine [cytosol]
   Genes: SMOX

2. (arm) (arm_HMR_4079)
   3-amino-propanal + H2O + NADP+ → pmet_HMR_4079  (cytosol)
   Genes: ALDH3A2 or ALDH2 or ALDH1B1 or ALDH9A1 or ALDH7A1

3. (No1) (HMR_4079No1)
   7.4873e-05 prot_P51648 [extracellular] + pmet_HMR_4079 [cytosol] → beta-alanine [cytosol] + 2 H+ [cytosol] + NADPH [cytosol]
   Genes: ALDH3A2

4. (No1) (HMR_4425No1)
   ATP [cytosol] + beta-alanine [cytosol] + histidine [cytosol] + 5.9577e-05 prot_A5YM72 [extracellular] → AMP [cytosol] + carnosine [cytosol] + H+ [cytosol] + PPi [cytosol]
   Genes: CARNS1

5. (No1) (HMR_4427No1)
   carnosine [cytosol] + H2O [cytosol] + 4.4803e-06 prot_Q96KP4 [extracellular] → beta-alanine [cytosol] + histidine [cytosol]
   Genes: CNDP2

6. (No2) (HMR_4079No2)
   7.4873e-05 prot_P05091 [extracellular] + pmet_HMR_4079 [cytosol] → beta-alanine [cytosol] + 2 H+ [cytosol] + NADPH [cytosol]
   Genes: ALDH2

7. (No3) (HMR_4079No3)
   7.4873e-05 prot_P30837 [extracellular] + pmet_HMR_4079 [cytosol] → beta-alanine [cytosol] + 2 H+ [cytosol] + NADPH [cytosol]
   Genes: ALDH1B1

8. (No4) (HMR_4079No4)
   7.4873e-05 prot_P49189 [extracellular] + pmet_HMR_4079 [cytosol] → beta-alanine [cytosol] + 2 H+ [cytosol] + NADPH [cytosol]
   Genes: ALDH9A1

9. (No5) (HMR_4079No5)
   1.0064e-06 prot_P49419 [extracellular] + pmet_HMR_4079 [cytosol] → beta-alanine [cytosol] + 2 H+ [cytosol] + NADPH [cytosol]
   Genes: ALDH7A1

10. (arm) (arm_HMR_7993)
   3-amino-propanal + H2O + NAD+ → pmet_HMR_7993  (cytosol)
   Genes: ALDH3A2 or ALDH2 or ALDH1B1 or ALDH9A1 or ALDH7A1

11. (No1) (HMR_7993No1)
   7.9365e-05 prot_P51648 [extracellular] + pmet_HMR_7993 [cytosol] → beta-alanine [cytosol] + 2 H+ [cytosol] + NADH [cytosol]
   Genes: ALDH3A2

12. (No2) (HMR_7993No2)
   7.9365e-05 prot_P05091 [extracellular] + pmet_HMR_7993 [cytosol] → beta-alanine [cytosol] + 2 H+ [cytosol] + NADH [cytosol]
   Genes: ALDH2

13. (No3) (HMR_7993No3)
   7.9365e-05 prot_P30837 [extracellular] + pmet_HMR_7993 [cytosol] → beta-alanine [cytosol] + 2 H+ [cytosol] + NADH [cytosol]
   Genes: ALDH1B1

14. (No4) (HMR_7993No4)
   7.9365e-05 prot_P49189 [extracellular] + pmet_HMR_7993 [cytosol] → beta-alanine [cytosol] + 2 H+ [cytosol] + NADH [cytosol]
   Genes: ALDH9A1

15. (No5) (HMR_7993No5)
   7.9365e-05 prot_P49419 [extracellular] + pmet_HMR_7993 [cytosol] → beta-alanine [cytosol] + 2 H+ [cytosol] + NADH [cytosol]
   Genes: ALDH7A1

16. HMR_7991
   H2O + O2 + spermidine → 1,3-diaminopropane + 4-aminobutanal + H2O2  (cytosol)

17. (No1) (HMR_4689No1)
   4-aminobutanal [cytosol] + H2O [cytosol] + NAD+ [cytosol] + 7.9365e-05 prot_P49189 [extracellular] → 4-aminobutyrate [cytosol] + 2 H+ [cytosol] + NADH [cytosol]
   Genes: ALDH9A1

18. (No1) (HMR_4174No1)
   aspartate [cytosol] + H+ [cytosol] + 3.6075e-05 prot_Q99259 [extracellular] → beta-alanine [cytosol] + CO2 [cytosol]
   Genes: GAD1

19. (No1) (HMR_4330No1)
   3-oxopropanoate [mitochondria] + glutamate [mitochondria] + 9.5238e-06 prot_P80404 [extracellular] → AKG [mitochondria] + beta-alanine [mitochondria]
   Genes: ABAT

20. (reversible) (No1) (HMR_4330_REVNo1)
   AKG [mitochondria] + beta-alanine [mitochondria] + 9.5238e-06 prot_P80404 [extracellular] → 3-oxopropanoate [mitochondria] + glutamate [mitochondria]
   Genes: ABAT

21. (No1) (HMR_4735No1)
   acrylyl-CoA [mitochondria] + H2O [mitochondria] + 4.9017e-08 prot_P30084 [extracellular] + 4.9017e-08 prot_P40939 [extracellular] + 4.9017e-08 prot_Q08426 [extracellular] → 3-hydroxypropionyl-CoA [mitochondria]
   Genes: HADHA and EHHADH and ECHS1

22. (reversible) (No1) (HMR_4735_REVNo1)
   3-hydroxypropionyl-CoA [mitochondria] + 4.9017e-08 prot_P30084 [extracellular] + 4.9017e-08 prot_P40939 [extracellular] + 4.9017e-08 prot_Q08426 [extracellular] → acrylyl-CoA [mitochondria] + H2O [mitochondria]
   Genes: HADHA and EHHADH and ECHS1